Model Exported from COBRA Toolbox (Diogo-Antunes/MastersProject): Carbohydrate Metabolism: Fructose and Mannose Metabolism
Organism: an organism or community that the file does not name
11 reactions and 10 genes.

reaction | equation | compartment | EC | gene rule | PMID
Allulose 6 phosphate epimerase | Allulose 6-phosphate ⇌ D-Fructose-6-phosphate | cytosol | 5.1.3.- | - | -
D-fructose 6-phosphate phosphatase | D-Fructose-6-phosphate + H2O-H2O → D-Fructose + Phosphate | cytosol | 3.1.3.23 | L_RS00420 or L_RS05660 | 29020004
Hexokinase (D-fructose:ATP) | ATP + D-Fructose → ADP + D-Fructose-6-phosphate + H+ | cytosol | 2.7.1.1, 2.7.1.4 | L_RS07770 | 23974365, 32194617, 29147021, 30625152
Mannitol-1-phosphate 5-dehydrogenase | D-Mannitol-1-phosphate + Nicotinamide-adenine-dinucleotide ⇌ D-Fructose-6-phosphate + H+ + Nicotinamide-adenine-dinucleotide-reduced | cytosol | 1.1.1.17 | L_RS00170 | 23974365, 25527553, 30625152, 29020004
Mannose-6-phosphate isomerase | D-Mannose-6-phosphate ⇌ D-Fructose-6-phosphate | cytosol | 5.3.1.8 | L_RS04085 | 23974365, 32194617, 26970054, 29147021, 25527553
Sorbitol-6-phosphate dehydrogenase | Nicotinamide-adenine-dinucleotide + D-Sorbitol 6-phosphate ⇌ D-Fructose-6-phosphate + H+ + Nicotinamide-adenine-dinucleotide-reduced | cytosol | 1.1.1.140 | L_RS04715 | 29020004
Xylose isomerase (D-glucose) | D-Glucose ⇌ D-Fructose | cytosol | 5.3.1.5 | L_RS07875 | 29147021, 25527553, 29020004
D-fructose 1-phosphate phosphatase | D-Fructose-1-phosphate + H2O-H2O → D-Fructose + Phosphate | cytosol | - | L_RS00420 or L_RS05660 | 29020004
D Fructose 1 phosphate D glyceraldehyde 3 phosphate lyase | D-Fructose-1-phosphate ⇌ Dihydroxyacetone-phosphate + D-Glyceraldehyde | cytosol | 4.1.2.13 | L_RS09945 | 32194617, 30625152
Triokinase | ATP + D-Glyceraldehyde → ADP + Glyceraldehyde-3-phosphate + H+ | cytosol | 2.7.1.28 | L_RS01305 | 32194617
Fructose-1-phosphate kinase | ATP + D-Fructose-1-phosphate → ADP + D-Fructose 1,6-bisphosphate + H+ | cytosol | 2.7.1.56 | L_RS05030 | 23974365, 32194617, 26970054, 25527553, 29020004

Genes: L_RS00420, L_RS05660, L_RS09945, L_RS05030, L_RS07770, L_RS00170, L_RS04085, L_RS04715, L_RS01305, L_RS07875